Glycosaminoglycan degradation in Xanthomonas campestris pv. campestris (strain ATCC 33913 / NCPPB 528 / LMG 568)
Subsystem of Path2Models BMID000000141960, a genome-scale metabolic model of Xanthomonas campestris pv. campestris (strain ATCC 33913 / NCPPB 528 / LMG 568). It holds 4 reactions and 2 genes.
The model assigns no subsystems; reactions are grouped by the KEGG pathway of their KEGG reaction, so a group may be only a fragment of its pathway. Arrows are two-way because the pipeline did not curate directions.

1. MNXR17586_i, EC 3.2.1.35
   H2O + MNXM9283 <-> N-Acetylgalactosamine + MNXM9321  (intracellular)
   Genes: XCC2028

2. MNXR60523_i, EC 3.2.1.35
   H2O + MNXM7898 <-> MNXM9321 + N-Acetylgalactosamine 4-sulfate  (intracellular)
   Genes: XCC2028

3. R07809_c, EC 3.2.1.52
   H2O + MNXM9280 <-> N-acetyl-D-galactosamine + MNXM9325  (intracellular)
   Genes: XCC2890

4. R07810_c, EC 3.2.1.52
   H2O + MNXM7904 <-> N-acetyl-D-galactosamine + MNXM9325  (intracellular)
   Genes: XCC2890